Glyoxylate Metabolism in an organism or community that the file does not name
Subsystem of iANid1221 (ZenglerLab/AspergillusGEM), a genome-scale metabolic model of an organism or community that the file does not name. It holds 7 reactions and 6 genes.

1. ATP citrate synthase (ATPCS)
   ATP + Citrate + CoA => Acetyl-CoA + ADP + Oxaloacetate + Phosphate  (_c)
   Genes: ANIA_00999

2. Formyltetrahydrofolate deformylase (FTHDF)
   10-Formyltetrahydrofolate + H2O => Formate + H+ + 5,6,7,8-Tetrahydrofolate  (_c)
   Genes: ANIA_04985

3. Glycerate dehydrogenase (GLYDH)
   H+ + NADH + Hydroxypyruvate => NAD+ + (R)-Glycerate  (_c)

4. Glycerate kinase (GLYCK), EC 2.7.1.31
   ATP + (R)-Glycerate => 3-Phospho-D-glycerate + ADP + H+  (_c)
   Genes: ANIA_02197

5. Methenyltetrahydrofolate cyclohydrolase (MTHFCx), EC 1.5.1.15, 3.5.4.9
   H+ + 10-Formyltetrahydrofolate => H2O + 5,10-Methenyltetrahydrofolate  (_x)
   Genes: ANIA_08324

6. Phosphoglycolate phosphatase, glyoxysomal (PGLYCPx), EC 3.1.3.18
   H2O + 2-Phosphoglycolate => Phosphate + Glycolate  (_x)
   Genes: ANIA_09192

7. (S)-2-hydroxy-acid oxidase (HDAO10x)
   O2 + Glycolate => Glyoxylate + Hydrogen peroxide  (_x)
   Genes: ANIA_10070